A KEGG organism pathway
Organism: Shigella flexneri 2002017 (serotype Fxv) (Prokaryotes > Bacteria > Enterobacteria > Shigella)
Projected from a reference pathway through KEGG orthologs, so not all of it need apply to this organism.

Reaction sequence 1:
1. L-Glutamate => 4-Aminobutanoate. L-Glutamate <=> 4-Aminobutanoate + CO2 (R00261, EC 4.1.1.15). Catalysed by glutamate decarboxylase: gadB (SFxv_1942), gadA (SFxv_3919).
2. 4-Aminobutanoate <=> Succinate semialdehyde. 4-Aminobutanoate + 2-Oxoglutarate <=> Succinate semialdehyde + L-Glutamate (R01648, EC 2.6.1.19). Catalysed by 4-aminobutyrate aminotransferase: puuE (SFxv_1480); 4-aminobutyrate aminotransferase / (S)-3-amino-2-methylpropionate transaminase / 5-aminovalerate transaminase: gabT (SFxv_2948).
3. Succinate semialdehyde => Succinate. Succinate semialdehyde + NAD+ + H2O <=> Succinate + NADH + H+ (R00713, EC 1.2.1.16, 1.2.1.24). Catalysed by succinate-semialdehyde dehydrogenase: sad (SFxv_1759). Alternatively: Succinate semialdehyde + NADP+ + H2O <=> Succinate + NADPH + H+ (R00714, EC 1.2.1.16). Catalysed by succinate-semialdehyde dehydrogenase: sad.

Further reactions:
  L-Glutamate <=> Ammonia + 2-Oxoglutarate. L-Glutamate + NADP+ + H2O <=> 2-Oxoglutarate + Ammonia + NADPH + H+ (R00248, EC 1.4.1.13, 1.4.1.4). Catalysed by glutamate dehydrogenase (NADP+): gdhA (SFxv_1648); glutamate synthase (NADPH) large chain: gltB (SFxv_3565); glutamate synthase (NADPH) small chain: gltD (SFxv_3566).
  L-Glutamine + 2-Oxoglutarate => L-Glutamate. 2 L-Glutamate + NADP+ <=> L-Glutamine + 2-Oxoglutarate + NADPH + H+ (R00114, EC 1.4.1.13). Catalysed by glutamate synthase (NADPH) large chain: gltB; glutamate synthase (NADPH) small chain: gltD.
  L-Glutamate => L-Glutamine. ATP + L-Glutamate + Ammonia <=> ADP + Orthophosphate + L-Glutamine (R00253, EC 6.3.1.2). Catalysed by glutamine synthetase: glnA (SFxv_4296).
  L-Glutamine => Ammonia + L-Glutamate. L-Glutamine + H2O <=> L-Glutamate + Ammonia (R00256, EC 3.5.1.2, 6.3.5.5). Catalysed by glutaminase: ybaS (SFxv_0475), yneH (SFxv_1760); carbamoyl-phosphate synthase large subunit: carB (SFxv_0031); carbamoyl-phosphate synthase small subunit: carA (SFxv_0030).
  L-Glutamine => Carbamoyl phosphate. 2 ATP + L-Glutamine + HCO3- + H2O <=> 2 ADP + Orthophosphate + L-Glutamate + Carbamoyl phosphate (R00575, EC 6.3.5.5). Catalysed by carbamoyl-phosphate synthase large subunit: carB; carbamoyl-phosphate synthase small subunit: carA.
  2-Oxoglutaramate => 2-Oxoglutarate. 2-Oxoglutaramate + H2O <=> 2-Oxoglutarate + Ammonia (R00269, EC 3.5.1.3). Catalysed by omega-amidase: yafV (SFxv_0286).
  L-Glutamine => D-Glucosamine 6-phosphate. L-Glutamine + D-Fructose 6-phosphate <=> L-Glutamate + D-Glucosamine 6-phosphate (R00768, EC 2.6.1.16). Catalysed by glutamine---fructose-6-phosphate transaminase (isomerizing): glmS (SFxv_4151).
  L-Glutamine => 5-Phosphoribosylamine. 5-Phosphoribosylamine + Diphosphate + L-Glutamate <=> L-Glutamine + 5-Phospho-alpha-D-ribose 1-diphosphate + H2O (R01072, EC 2.4.2.14). Catalysed by amidophosphoribosyltransferase: purF (SFxv_2633).
  L-Alanine <=> Pyruvate. L-Alanine + 2-Oxoglutarate <=> Pyruvate + L-Glutamate (R00258, EC 2.6.1.2). Catalysed by alanine-synthesizing transaminase: yfbQ (SFxv_2611).
  2-Oxosuccinamate => Oxaloacetate. 2-Oxosuccinamate + H2O <=> Oxaloacetate + Ammonia (R00348, EC 3.5.1.3). Catalysed by omega-amidase: yafV.
  L-Aspartate <=> Oxaloacetate. L-Aspartate + 2-Oxoglutarate <=> Oxaloacetate + L-Glutamate (R00355, EC 2.6.1.1). Catalysed by aspartate aminotransferase: aspC (SFxv_1000).
  L-Aspartate => L-Asparagine. ATP + L-Aspartate + Ammonia <=> AMP + Diphosphate + L-Asparagine (R00483, EC 6.3.1.1). Catalysed by aspartate--ammonia ligase: asnA (SFxv_4167).
  L-Asparagine => L-Aspartate. L-Asparagine + H2O <=> L-Aspartate + Ammonia (R00485, EC 3.5.1.1). Catalysed by L-asparaginase: ansA (SFxv_1642), ansB (SFxv_3233); L-asparaginase / beta-aspartyl-peptidase: iaaA (SFxv_0848).
  L-Aspartate => Fumarate. L-Aspartate <=> Fumarate + Ammonia (R00490, EC 4.3.1.1). Catalysed by aspartate ammonia-lyase: aspA (SFxv_4682).
  L-Aspartate <=> L-Asparagine. ATP + L-Aspartate + L-Glutamine + H2O <=> AMP + Diphosphate + L-Asparagine + L-Glutamate (R00578, EC 6.3.5.4). Catalysed by asparagine synthase (glutamine-hydrolysing): asnB (SFxv_0684).
  L-Aspartate => N6-(1,2-Dicarboxyethyl)-AMP. GTP + IMP + L-Aspartate <=> GDP + Orthophosphate + N6-(1,2-Dicarboxyethyl)-AMP (R01135, EC 6.3.4.4). Catalysed by adenylosuccinate synthase: purA (SFxv_4721).
  N6-(1,2-Dicarboxyethyl)-AMP => Fumarate. N6-(1,2-Dicarboxyethyl)-AMP <=> Fumarate + AMP (R01083, EC 4.3.2.2). Catalysed by adenylosuccinate lyase: purB (SFxv_1311).
  L-Aspartate => N-Carbamoyl-L-aspartate. Carbamoyl phosphate + L-Aspartate <=> Orthophosphate + N-Carbamoyl-L-aspartate (R01397, EC 2.1.3.2). Catalysed by aspartate carbamoyltransferase catalytic subunit: pyrB (SFxv_4628); aspartate carbamoyltransferase regulatory subunit: pyrI (SFxv_4629).
  L-Aspartate => N-(L-Arginino)succinate. ATP + L-Citrulline + L-Aspartate <=> AMP + Diphosphate + N-(L-Arginino)succinate (R01954, EC 6.3.4.5). Catalysed by argininosuccinate synthase: argG (SFxv_3526).
  N-(L-Arginino)succinate => Fumarate. N-(L-Arginino)succinate <=> Fumarate + L-Arginine (R01086, EC 4.3.2.1). Catalysed by argininosuccinate lyase: argH (SFxv_4400).

This pathway is Alanine, aspartate and glutamate metabolism - Shigella flexneri 2002017 (serotype Fxv).
KEGG pathway sfe00250
Class: Metabolism > Amino acid metabolism
